Generated by homology with MetaCyc database (JunGeng/Microbiota-D3): pyrimidine deoxyribonucleotides biosynthesis from CTP
Organism: [Ruminococcus] lactaris ATCC 29176
4 reactions and 3 genes.

1. dTDP kinase (DTDPKIN-RXN), EC 2.7.4.6
   ATP + dTDP => ADP + dTTP  (system)
   Genes: NQ541_RS02055 [WP_005613020.1]

2. deoxycytidylate deaminase;dCMP deaminase (DCMP-DEAMINASE-RXN), EC 3.5.4.12
   dCMP + H+ + H2O => ammonium + dUMP  (system)
   Genes: NQ541_RS12385 [WP_044904867.1]

3. dTMP synthase;thymidylate synthase;5,10-methylenetetrahydrofolate:dUMP C-methyltransferase (THYMIDYLATESYN-RXN), EC 2.1.1.45
   dUMP + (-)CH2H4folate => DIHYDROFOLATE-GLU-N + dTMP  (system)
   Genes: thyA [WP_044941126.1]

4. dCDP kinase (DCDPKIN-RXN), EC 2.7.4.6
   ATP + dCDP => ADP + dCTP  (system)
   Genes: NQ541_RS02055 [WP_005613020.1]